Path2Models BMID000000141922: Phenylalanine, tyrosine and tryptophan biosynthesis
Organism: Bifidobacterium breve (strain ACS-071-V-Sch8b)
28 reactions and 18 genes.
The model assigns no subsystems; reactions are grouped by the KEGG pathway of their KEGG reaction, so a group may be only a fragment of its pathway. Arrows are two-way because the pipeline did not curate directions.

1. L-serine hydro-lyase [adding 1-C-(indol-3-yl)glycerol 3-phosphate; L-tryptophan and glyceraldehyde-3-phosphate-forming], EC 4.2.1.20
   H2O + D-glyceraldehyde 3-phosphate + L-tryptophan zwitterion <=> L-serine + (1S,2R)-1-C-(indol-3-yl)glycerol 3-phosphate(2-)  (intracellular)
   Genes: HMPREF9228_0812 or HMPREF9228_0813

2. (1S,2R)-1-C-(indol-3-yl)glycerol 3-phosphate D-glyceraldehyde-3-phosphate-lyase, EC 4.1.2.8, 4.2.1.20
   indole + D-glyceraldehyde 3-phosphate <=> (1S,2R)-1-C-(indol-3-yl)glycerol 3-phosphate(2-)  (intracellular)
   Genes: HMPREF9228_0813

3. L-serine hydro-lyase (adding indole; L-tryptophan-forming), EC 4.2.1.122, 4.2.1.20
   H2O + L-tryptophan zwitterion <=> indole + L-serine  (intracellular)
   Genes: HMPREF9228_0812 or HMPREF9228_0813

4. L-tyrosine:2-oxoglutarate aminotransferase, EC 2.6.1.1, 2.6.1.5, 2.6.1.57, 2.6.1.9
   2-oxoglutarate + L-tyrosine zwitterion <=> 3-(4-hydroxyphenyl)pyruvate + L-glutamate  (intracellular)
   Genes: HMPREF9228_0875 or HMPREF9228_0584

5. Prephenate:NAD+ oxidoreductase(decarboxylating), EC 1.3.1.12, 1.3.1.43, 1.3.1.52
   prephenate + NAD(+) <=> NADH(2-) + CO(2) + 3-(4-hydroxyphenyl)pyruvate  (intracellular)
   Genes: HMPREF9228_0664

6. Prephenate:NADP+ oxidoreductase(decarboxylating), EC 1.3.1.13, 1.3.1.43
   CO(2) + 3-(4-hydroxyphenyl)pyruvate + NADPH <=> NADP(+) + prephenate  (intracellular)
   Genes: HMPREF9228_0664

7. Shikimate:NADP+ 3-oxidoreductase, EC 1.1.1.25, 1.1.1.282
   H(+) + NADPH + 3-Dehydroshikimate <=> NADP(+) + shikimate  (intracellular)
   Genes: HMPREF9228_0872

8. ATP:shikimate 3-phosphotransferase, EC 2.7.1.71
   H(+) + 3-phosphoshikimate + ADP <=> ATP + shikimate  (intracellular)
   Genes: HMPREF9228_0959

9. Shikimate:pyrroloquinoline-quinone 3-oxidoreductase, EC 1.1.5.8, 1.1.99.25
   3-Dehydroshikimate + pyrroloquinoline quinol(3-) <=> pyrroloquinoline quinone + shikimate  (intracellular)
   Genes: HMPREF9228_0872

10. shikimate:NAD+ 3-oxidoreductase, EC 1.1.1.-, 1.1.1.25, 1.1.1.282
   H(+) + NADH(2-) + 3-Dehydroshikimate <=> shikimate + NAD(+)  (intracellular)
   Genes: HMPREF9228_0872

11. L-phenylalanine:NAD+ oxidoreductase (deaminating), EC 1.4.1.20, 1.4.1.9
   H2O + NAD(+) + L-phenylalanine <=> H(+) + NADH(2-) + NH4(+) + keto-phenylpyruvate  (intracellular)
   Genes: HMPREF9228_0584 or HMPREF9228_0875

12. chorismate pyruvate-lyase (amino-accepting; anthranilate-forming), EC 4.1.3.27
   H(+) + anthranilate + H2O + pyruvate <=> NH4(+) + chorismate(2-)  (intracellular)
   Genes: HMPREF9228_0782

13. 5-O-(1-Carboxyvinyl)-3-phosphoshikimate phosphate-lyase (chorismate-forming), EC 4.2.3.5
   chorismate(2-) + phosphate <=> 5-O-(1-carboxylatovinyl)-3-phosphonatoshikimate  (intracellular)
   Genes: HMPREF9228_0960

14. Phosphoenolpyruvate:3-phosphoshikimate 5-O-(1-carboxyvinyl)-transferase, EC 2.5.1.19
   3-phosphoshikimate + phosphoenolpyruvate <=> 5-O-(1-carboxylatovinyl)-3-phosphonatoshikimate + phosphate  (intracellular)
   Genes: HMPREF9228_1085

15. Chorismate pyruvate-lyase (amino-accepting), EC 4.1.3.27
   H(+) + anthranilate + pyruvate + L-glutamate <=> chorismate(2-) + L-glutamine zwitterion  (intracellular)
   Genes: HMPREF9228_0782

16. Chorismate pyruvatemutase, EC 5.4.99.5
   chorismate(2-) <=> prephenate  (intracellular)
   Genes: HMPREF9228_0309 or HMPREF9228_0663

17. prephenate hydro-lyase (decarboxylating; phenylpyruvate-forming), EC 1.3.1.12, 4.2.1.51, 4.2.1.91
   H(+) + prephenate <=> CO(2) + H2O + keto-phenylpyruvate  (intracellular)
   Genes: HMPREF9228_0663

18. L-arogenate hydro-lyase (decarboxylating; L-phenylalanine-forming), EC 4.2.1.51, 4.2.1.91
   H(+) + L-arogenate(1-) <=> CO(2) + H2O + L-phenylalanine  (intracellular)
   Genes: HMPREF9228_0663

19. L-Phenylalanine:2-oxoglutarate aminotransferase, EC 2.6.1.1, 2.6.1.24, 2.6.1.42, 2.6.1.5, 2.6.1.57, 2.6.1.58, 2.6.1.60, 2.6.1.7, 2.6.1.9
   2-oxoglutarate + L-phenylalanine <=> keto-phenylpyruvate + L-glutamate  (intracellular)
   Genes: HMPREF9228_0584 or HMPREF9228_0875

20. L-Phenylalanine:oxygen oxidoreductase (deaminating), EC 1.4.3.2
   H2O + dioxygen + L-phenylalanine <=> NH4(+) + keto-phenylpyruvate + hydrogen peroxide  (intracellular)
   Genes: HMPREF9228_0584 or HMPREF9228_0875

21. L-Tyrosine:oxygen oxidoreductase (deaminating), EC 1.4.3.2
   H(+) + H2O + dioxygen + L-tyrosine zwitterion <=> H(+) + NH4(+) + 3-(4-hydroxyphenyl)pyruvate + hydrogen peroxide  (intracellular)
   Genes: HMPREF9228_0584 or HMPREF9228_0875

22. L-tyrosine:pyruvate aminotransferase, EC 2.6.1.58
   pyruvate + L-tyrosine zwitterion <=> 3-(4-hydroxyphenyl)pyruvate + L-alanine zwitterion  (intracellular)
   Genes: HMPREF9228_0584 or HMPREF9228_0875

23. L-phenylalanine:pyruvate aminotransferase, EC 2.6.1.58
   pyruvate + L-phenylalanine <=> keto-phenylpyruvate + L-alanine zwitterion  (intracellular)
   Genes: HMPREF9228_0584 or HMPREF9228_0875

24. Phosphoenolpyruvate:D-erythrose-4-phosphate C-(1-carboxyvinyl)transferase (phosphate hydrolysing, 2-carboxy-2-oxoethyl-forming), EC 2.5.1.54, 4.1.2.15
   H2O + D-erythrose 4-phosphate(2-) + phosphoenolpyruvate <=> 7-phospho-2-dehydro-3-deoxy-D-arabino-heptonate + phosphate  (intracellular)
   Genes: HMPREF9228_1754 or HMPREF9228_1755

25. 2-Dehydro-3-deoxy-D-arabino-heptonate 7-phosphate phosphate-lyase (cyclyzing), EC 4.2.3.4, 4.6.1.3
   (-)-3-dehydroquinate + phosphate <=> 7-phospho-2-dehydro-3-deoxy-D-arabino-heptonate  (intracellular)
   Genes: HMPREF9228_0959

26. N-(5-Phospho-D-ribosyl)anthranilate:pyrophosphate phosphoribosyl-transferase, EC 2.4.2.18
   anthranilate + 5-phosphoribosyl diphosphate <=> diphosphate(3-) + N-(5-phosphonato-beta-D-ribosyl)anthranilate  (intracellular)
   Genes: HMPREF9228_0698

27. N-(5-Phospho-beta-D-ribosyl)anthranilate ketol-isomerase, EC 5.3.1.24
   N-(5-phosphonato-beta-D-ribosyl)anthranilate <=> 1-(2-carboxylatophenylamino)-1-deoxy-D-ribulose 5-phosphate(3-)  (intracellular)
   Genes: HMPREF9228_0588 or HMPREF9228_1468

28. 3-Dehydroquinate hydro-lyase, EC 4.2.1.10
   H2O + 3-Dehydroshikimate <=> (-)-3-dehydroquinate  (intracellular)
   Genes: HMPREF9228_0958

Genes: HMPREF9228_0812, HMPREF9228_0813, HMPREF9228_0875, HMPREF9228_0584, HMPREF9228_1754, HMPREF9228_1755, HMPREF9228_0960, HMPREF9228_0588, HMPREF9228_1468, HMPREF9228_0698, HMPREF9228_0782, HMPREF9228_0309, HMPREF9228_0663, HMPREF9228_0664, HMPREF9228_1085, HMPREF9228_0959, HMPREF9228_0872, HMPREF9228_0958